biotin biosynthesis I in an organism or community that the file does not name
Subsystem of 1A01_fsa_assembly_RAST_fbamodel_SEED_model (ashi198/FBA_analysis), a genome-scale metabolic model of an organism or community that the file does not name. It holds 10 reactions and 12 genes.
The model file names no subsystems; reactions are grouped by the subsystem or pathway that their identifiers have in BiGG, VMH, KEGG or MetaCyc, so a group may be only a fragment of its pathway.

reaction | equation | compartment | EC | gene rule | PMID
rxn41452_c0 | S-Adenosyl-L-methionine + Malonyl-acyl-carrierprotein- <=> S-Adenosyl-homocysteine + Malonyl-acp-methyl-ester | cytosol_0 | 2.1.1.197 | 1A01.fsa_assembly.RAST.CDS.3897 | -
3 oxo glutaryl acp methyl ester synthase | Malonyl-acyl-carrierprotein- + Malonyl-acp-methyl-ester <=> CO2 + ACP + 3-Ketoglutaryl-ACP-methyl-ester | cytosol_0 | - | 1A01.fsa_assembly.RAST.CDS.3589 or 1A01.fsa_assembly.RAST.CDS.3602 or 1A01.fsa_assembly.RAST.CDS.1683 or 1A01.fsa_assembly.RAST.CDS.3586 or 1A01.fsa_assembly.RAST.CDS.1796 | -
3-oxo-glutaryl-[acp] methyl ester reductase | NADPH + H+ + 3-Ketoglutaryl-ACP-methyl-ester <=> NADP + 3-Hydroxyglutaryl-ACP-methyl-ester | cytosol_0 | 1.1.1.100 | 1A01.fsa_assembly.RAST.CDS.1794 or 1A01.fsa_assembly.RAST.CDS.3587 | -
RXN-11477 | 3-Hydroxyglutaryl-ACP-methyl-ester => H2O + Enoylglutaryl-ACP-methyl-esters | cytosol_0 | 4.2.1.59 | 1A01.fsa_assembly.RAST.CDS.1548 | -
RXN-11478 | NADPH + H+ + Enoylglutaryl-ACP-methyl-esters <=> NADP + Glutaryl-ACP-methyl-esters | cytosol_0 | 1.3.1.10 | 1A01.fsa_assembly.RAST.CDS.4491 or 1A01.fsa_assembly.RAST.CDS.266 | -
RXN-11479 | Malonyl-acyl-carrierprotein- + Glutaryl-ACP-methyl-esters => CO2 + ACP + 3-Ketopimeloyl-ACP-methyl-esters | cytosol_0 | 2.3.1.41 | 1A01.fsa_assembly.RAST.CDS.1683 or 1A01.fsa_assembly.RAST.CDS.3602 or 1A01.fsa_assembly.RAST.CDS.3589 or 1A01.fsa_assembly.RAST.CDS.3586 | -
3-oxo-pimeloyl-[acp] methyl ester reductase | NADPH + H+ + 3-Ketopimeloyl-ACP-methyl-esters <=> NADP + 3-hydroxypimeloyl-ACP-methyl-esters | cytosol_0 | 1.1.1.100 | 1A01.fsa_assembly.RAST.CDS.1794 or 1A01.fsa_assembly.RAST.CDS.3587 | -
RXN-11481 | 3-hydroxypimeloyl-ACP-methyl-esters => H2O + Enoylpimeloyl-ACP-methyl-esters | cytosol_0 | 4.2.1.59 | 1A01.fsa_assembly.RAST.CDS.1548 | -
RXN-11482 | NADPH + H+ + Enoylpimeloyl-ACP-methyl-esters <=> NADP + O-[S-(6-methoxycarbonylhexanoyl)pantetheine-4'-phosphoryl]-L-serine(1-) residue | cytosol_0 | 1.3.1.10 | 1A01.fsa_assembly.RAST.CDS.4491 or 1A01.fsa_assembly.RAST.CDS.266 | -
biotin synthase | 2 S-Adenosyl-L-methionine + L-Cysteine + Dethiobiotin => L-Alanine + 2 L-Methionine + BIOT + 2 5'-Deoxyadenosine | cytosol_0 | 2.8.1.6 | 1A01.fsa_assembly.RAST.CDS.3895 | -